Peroxisome - Citrobacter amalonaticus FDAARGOS_165
KEGG pathway caf04146
Organism: Citrobacter amalonaticus FDAARGOS_165 (Prokaryotes > Bacteria > Enterobacteria > Citrobacter)
Genes are placed on KEGG's reference pathway by orthology. The organism may not use every step.
Only part of this genome's gene assignments is listed here.
Class: Cellular Processes > Transport and catabolism

Genes
AL524_16645: NADP-dependent isocitrate dehydrogenase [K00031; EC 1.1.1.42]
AL524_06605: hydroxymethylglutaryl-CoA lyase [K01640; EC 4.1.3.4]
AL524_13565: long-chain-fatty-acid--CoA ligase FadD [K01897; EC 6.2.1.3]
AL524_04770: NAD(+) diphosphatase [K03426; EC 3.6.1.22]
AL524_16325: catalase HPII [K03781; EC 1.11.1.6]
AL524_04085: superoxide dismutase [Mn] [K04564; EC 1.15.1.1]
AL524_15880: superoxide dismutase [Fe] [K04564; EC 1.15.1.1]
AL524_15830: superoxide dismutase [Cu-Zn] SodC2 [K04565; EC 1.15.1.1]
